Pentose phosphate pathway in an organism or community that the file does not name
Subsystem of SRR9220520.asm1 (Gibbons-Lab/2021_microbiome_course_data), a genome-scale metabolic model of an organism or community that the file does not name. It holds 14 reactions and 14 genes.
The model file names no subsystems; reactions are grouped by the subsystem or pathway that their identifiers have in BiGG, VMH, KEGG or MetaCyc, so a group may be only a fragment of its pathway.

1. Sedoheptulose 1,7-bisphosphate D-glyceraldehyde-3-phosphate-lyase, EC 4.1.2.13
   Sedoheptulose 1,7-bisphosphate <-> Dihydroxyacetone phosphate + D-Erythrose 4-phosphate  (cytosol)
   Genes: k141_35_74

2. Transaldolase, EC 2.2.1.2
   Glyceraldehyde 3-phosphate + Sedoheptulose 7-phosphate <-> D-Erythrose 4-phosphate + D-Fructose 6-phosphate  (cytosol)
   Genes: k141_14_415

3. Transketolase, EC 2.2.1.1
   D-Erythrose 4-phosphate + D-Xylulose 5-phosphate <-> D-Fructose 6-phosphate + Glyceraldehyde 3-phosphate  (cytosol)
   Genes: k141_14_416

4. Transketolase, EC 2.2.1.1
   Alpha-D-Ribose 5-phosphate + D-Xylulose 5-phosphate <-> Glyceraldehyde 3-phosphate + Sedoheptulose 7-phosphate  (cytosol)
   Genes: k141_14_416

5. Glucose 6-phosphate dehydrogenase, EC 1.1.1.363, 1.1.1.49
   D-Glucose 6-phosphate + NADP+ <-> 6-phospho-D-glucono-1,5-lactone + H+ + NADPH  (cytosol)
   Genes: k141_14_190

6. 6-phosphogluconolactonase, EC 3.1.1.31
   6-phospho-D-glucono-1,5-lactone + H2O -> 6-Phospho-D-gluconate + H+  (cytosol)
   Genes: k141_14_192 or k141_4_28

7. 6-phosphogluconate dehydratase, EC 4.2.1.12
   6-Phospho-D-gluconate -> 2-Dehydro-3-deoxy-D-gluconate 6-phosphate + H2O  (cytosol)
   Genes: k141_14_84 or k141_6_53

8. 2-dehydro-3-deoxy-phosphogluconate aldolase, EC 4.1.2.14, 4.1.2.55
   2-Dehydro-3-deoxy-D-gluconate 6-phosphate -> Glyceraldehyde 3-phosphate + Pyruvate  (cytosol)

9. Phosphogluconate dehydrogenase, EC 1.1.1.351, 1.1.1.44
   6-Phospho-D-gluconate + NADP+ -> CO2 + NADPH + D-Ribulose 5-phosphate  (cytosol)
   Genes: k141_14_187 or k141_26_42

10. Ribulose 5-phosphate 3-epimerase, EC 5.1.3.1
   D-Ribulose 5-phosphate <-> D-Xylulose 5-phosphate  (cytosol)
   Genes: k141_14_458

11. Phosphoketolase (xylulose-5-phosphate utilizing)
   Phosphate + D-Xylulose 5-phosphate -> Acetyl phosphate + Glyceraldehyde 3-phosphate + H2O  (cytosol)
   Genes: k141_14_251

12. Ribose-5-phosphate isomerase, EC 5.3.1.6
   Alpha-D-Ribose 5-phosphate <-> D-Ribulose 5-phosphate  (cytosol)
   Genes: k141_26_210

13. Glucose 6 phosphate isomerase, EC 5.1.3.15, 5.3.1.9
   D-Glucose 6-phosphate <-> Beta D glucose 6 phosphate  (cytosol)
   Genes: k141_26_78

14. Beta-D-Glucose-6-phosphate NADP+ 1-oxoreductase, EC 1.1.1.363, 1.1.1.49
   Beta D glucose 6 phosphate + NADP+ -> 6-phospho-D-glucono-1,5-lactone + H+ + NADPH  (cytosol)
   Genes: k141_14_190